One subsystem of Path2Models BMID000000141884, a genome-scale metabolic model of Mycobacterium paratuberculosis (strain ATCC BAA-968 / K-10): 1 reaction and 1 gene.
The model assigns no subsystems; reactions are grouped by the KEGG pathway of their KEGG reaction, so a group may be only a fragment of its pathway. Arrows are two-way because the pipeline did not curate directions.

1. (+)-trans-carveol: NAD+ oxidoreductase, EC 1.1.1.275
   H(+) + NADH(2-) + (S)-carvone ⇌ (1R,5S)-carveol + NAD(+)  (intracellular)
   Genes: MAP0711c
   KEGG R06117

Subsystem: Monoterpenoid biosynthesis